One subsystem of GCA_000012845.1 (dienerlab/2026_strain_course), a genome-scale metabolic model of an organism or community that the file does not name: 3 reactions and 1 gene.

reaction | equation | compartment | EC | gene rule | PMID
rxn04674 | S-Adenosyl-L-methionine + Demethylphylloquinone → H+ + S-Adenosyl-homocysteine + Vitamin K1 | cytosol | 2.1.1.163 | CP000140_1_2016 | -
S-adenosylmethione:2-demthylmenaquinole methyltransferase (menaquinone 8) | S-Adenosyl-L-methionine + 2-Demethylmenaquinol 8 → H+ + S-Adenosyl-homocysteine + Menaquinol 8 | cytosol | 2.1.1.163 | CP000140_1_2016 | -
RXN-9220 | S-Adenosyl-L-methionine + 2-[(2E,6E,10E,14E,18E)-3,7,11,15,19,23-hexamethyltetracosa-2,6,10,14,18,22-hexaen-1-yl]naphthalene-1,4-diol → H+ + S-Adenosyl-homocysteine + Menaquinol6 | cytosol | 2.1.1.163 | CP000140_1_2016 | -

Subsystem: menaquinol-12 biosynthesis